Terpenoid backbone biosynthesis in Subdoligranulum variabile DSM 15176
Subsystem of . (ModelSEED/MicrobiomeNotebooks), a genome-scale metabolic model of Subdoligranulum variabile DSM 15176. It holds 14 reactions and 6 genes.
The model file names no subsystems; reactions are grouped by the subsystem or pathway that their identifiers have in BiGG, VMH, KEGG or MetaCyc, so a group may be only a fragment of its pathway.

1. 1-Deoxy-D-xylulose-5-phosphate isomeroreductase, EC 1.1.1.267
   NADP + 2-C-methyl-D-erythritol4-phosphate <-> NADPH + H+ + 1-deoxy-D-xylulose5-phosphate  (cytosol)
   Genes: LNLACP_13580

2. ATP:4-(Cytidine 5'-diphospho)-2-C-methyl-D-erythritol 2-phosphotransferase, EC 2.7.1.148
   ATP + 4--cytidine5-diphospho-2-C-methyl-D-erythritol -> ADP + H+ + 2-phospho-4--cytidine5-diphospho-2-C-methyl-D-erythritol  (cytosol)
   Genes: LNLACP_13125

3. 2-Phospho-4-(cytidine 5'-diphospho)-2-C-methyl-D-erythritol CMP-lyase (cyclizing), EC 4.6.1.12
   2-phospho-4--cytidine5-diphospho-2-C-methyl-D-erythritol <-> CMP + 2-C-methyl-D-erythritol2-4-cyclodiphosphate  (cytosol)
   Genes: LNLACP_13650

4. 1-hydroxy-2-methyl-2-(E)-butenyl 4-diphosphate reductase (dmpp), EC 1.17.1.2
   NADH + H+ + 1-Hydroxy-2-methyl-2-butenyl 4-diphosphate -> H2O + NAD + DMAPP  (cytosol)
   Genes: LNLACP_03940

5. Dimethylallyl-diphosphate:isopentenyl-diphosphate, EC 2.5.1.1
   Isopentenyldiphosphate + DMAPP -> PPi + H+ + Geranyldiphosphate  (cytosol)

6. Geranyl-diphosphate:isopentenyl-diphosphate geranyltrans-transferase, EC 2.5.1.10
   Isopentenyldiphosphate + Geranyldiphosphate -> PPi + H+ + Farnesyldiphosphate  (cytosol)
   Genes: LNLACP_14550

7. (2E,6E)-farnesyl-diphosphate:isopentenyl-diphosphate farnesyltranstransferase (adding 4 isopentenyl units), EC 2.5.1.30
   4 Isopentenyldiphosphate + Farnesyldiphosphate -> 4 PPi + 4 H+ + all-trans-Heptaprenyl diphosphate  (cytosol)
   Genes: LNLACP_14765

8. trans,trans-Farnesyl-diphosphate:isopentenyl-diphosphate farnesyltranstransferase, EC 2.5.1.29
   Isopentenyldiphosphate + Farnesyldiphosphate -> PPi + H+ + Geranylgeranyl diphosphate  (cytosol)

9. isopentenyl-diphosphate:NAD(P)+ oxidoreductase, EC 1.17.1.2
   NADPH + H+ + 1-Hydroxy-2-methyl-2-butenyl 4-diphosphate -> H2O + NADP + Isopentenyldiphosphate  (cytosol)
   Genes: LNLACP_03940

10. Isopentenyl-diphosphate delta3-delta2-isomerase, EC 5.3.3.2
   Isopentenyldiphosphate -> DMAPP  (cytosol)

11. (R)-Mevalonate:NADP+ oxidoreductase (CoA acylating), EC 1.1.1.34
   2 NADPH + 2 H+ + HMG-CoA -> Mevalonic acid + 2 NADP + CoA  (cytosol)

12. ATP:(R)-mevalonate 5-phosphotransferase, EC 2.7.1.36
   ATP + Mevalonic acid -> 5-phosphomevalonate + ADP + H+  (cytosol)

13. ATP:(R)-5-phosphomevalonate phosphotransferase, EC 2.7.4.2
   ATP + H+ + 5-phosphomevalonate -> ADP + 5-diphosphomevalonate  (cytosol)

14. ATP:(R)-5-diphosphomevalonate carboxy-lyase (adding ATP; isopentenyl-diphosphate-forming), EC 4.1.1.33
   5-diphosphomevalonate + ATP -> ADP + Phosphate + CO2 + Isopentenyldiphosphate  (cytosol)

Genes: LNLACP_13580, LNLACP_13650, LNLACP_13125, LNLACP_03940, LNLACP_14550, LNLACP_14765